Path2Models BMID000000140967: Lysine biosynthesis
Organism: Thermaerobacter marianensis (strain ATCC 700841 / DSM 12885 / JCM 10246 / 7p75a)
16 reactions and 29 genes.
The model assigns no subsystems; reactions are grouped by the KEGG pathway of their KEGG reaction, so a group may be only a fragment of its pathway. Arrows are two-way because the pipeline did not curate directions.

1. ATP:L-aspartate 4-phosphotransferase, EC 2.7.2.4
   ATP + L-aspartate(1-) <=> 4-phosphonato-L-aspartic acid(2-) + ADP  (intracellular)
   Genes: Tmar_0384 or Tmar_1035 or MetaCyc_GHKT_411_MONOMER or MetaCyc_GHKT_1071_MONOMER

2. L-Aspartate-4-semialdehyde:NADP+ oxidoreductase (phosphorylating), EC 1.2.1.11
   H(+) + 4-phosphonato-L-aspartic acid(2-) + NADPH <=> L-aspartate 4-semialdehyde + NADP(+) + phosphate  (intracellular)
   Genes: Tmar_1034 or MetaCyc_GHKT_1070_MONOMER

3. L-Homoserine:NAD+ oxidoreductase, EC 1.1.1.3
   H(+) + NADH(2-) + L-aspartate 4-semialdehyde <=> L-homoserine zwitterion + NAD(+)  (intracellular)
   Genes: Tmar_1285

4. L-homoserine:NADP+ oxidoreductase, EC 1.1.1.3
   H(+) + L-aspartate 4-semialdehyde + NADPH <=> L-homoserine zwitterion + NADP(+)  (intracellular)
   Genes: Tmar_1285 or MetaCyc_GHKT_1324_MONOMER

5. 2,3,4,5-Tetrahydrodipicolinate:NADP+ oxidoreductase, EC 1.3.1.26
   H(+) + NADPH + (S)-2,3-dihydrodipicolinate <=> (S)-2,3,4,5-tetrahydrodipicolinate(2-) + NADP(+)  (intracellular)
   Genes: Tmar_1031

6. LL-2,6-diaminoheptanedioate:2-oxoglutarate aminotransferase, EC 2.6.1.83
   H(+) + H2O + (S)-2,3,4,5-tetrahydrodipicolinate(2-) + L-glutamate <=> 2-oxoglutarate + (2S,6S)-2,6-diaminopimelic acid dizwitterion  (intracellular)
   Genes: Tmar_0910 or MetaCyc_GHKT_946_MONOMER

7. N-Succinyl-LL-2,6-diaminoheptanedioate amidohydrolase, EC 3.5.1.18
   succinate(2-) + (2S,6S)-2,6-diaminopimelic acid dizwitterion <=> N-(3-carboxylatopropionyl)-LL-2,6-diaminopimelate(2-) + H2O  (intracellular)
   Genes: Tmar_1361 or Tmar_1568 or MetaCyc_GHKT_1400_MONOMER

8. LL-2,6-Diaminoheptanedioate 2-epimerase, EC 5.1.1.7
   (2S,6S)-2,6-diaminopimelic acid dizwitterion <=> meso-2,6-diaminopimelic acid dizwitterion  (intracellular)
   Genes: Tmar_0909 or MetaCyc_GHKT_945_MONOMER

9. meso-2,6-diaminoheptanedioate carboxy-lyase (L-lysine-forming), EC 4.1.1.20
   H(+) + meso-2,6-diaminopimelic acid dizwitterion <=> CO(2) + L-lysinium(1+)  (intracellular)
   Genes: Tmar_1709 or MetaCyc_GHKT_1748_MONOMER

10. UDP-N-acetylmuramoyl-L-alanyl-D-glutamate:(L)-meso-2,6-diaminoheptanedioate gamma-ligase (ADP-forming), EC 6.3.2.13
   H(+) + UDP-N-acetylmuramoyl-L-alanyl-D-gamma-glutamyl-meso-2,6-diaminoheptanedioate(4-) + ADP + phosphate <=> ATP + meso-2,6-diaminopimelic acid dizwitterion + UDP-N-acetylmuramoyl-L-alanyl-D-glutamate(4-)  (intracellular)
   Genes: Tmar_0865 or MetaCyc_GHKT_2014_MONOMER or MetaCyc_GHKT_901_MONOMER

11. 2,3,4,5-Tetrahydrodipicolinate:NAD+ oxidoreductase, EC 1.3.1.26
   H(+) + NADH(2-) + (S)-2,3-dihydrodipicolinate <=> (S)-2,3,4,5-tetrahydrodipicolinate(2-) + NAD(+)  (intracellular)
   Genes: Tmar_1031

12. R04336, EC 3.5.99.-
   H(+) + H2O + (S)-2,3,4,5-tetrahydrodipicolinate(2-) <=> (S)-2-amino-6-oxopimelate  (intracellular)

13. L-aspartate-4-semialdehyde hydro-lyase [adding pyruvate and cyclizing; (2S,4S)-4-hydroxy-2,3,4,5-tetrahydrodipicolinate-forming], EC 4.3.3.-, 4.3.3.7
   pyruvate + L-aspartate 4-semialdehyde <=> H(+) + H2O + (4S)-4-hydroxy-2,3,4,5-tetrahydro-(2S)-dipicolinate  (intracellular)
   Genes: Tmar_1036 or Tmar_1821 or MetaCyc_GHKT_1072_MONOMER or MetaCyc_GHKT_1202_MONOMER

14. UDP-N-acetylmuramoyl-L-alanyl-D-glutamyl-meso-2,6-diaminoheptanedioate:D-alanyl-D-alanine ligase(ADP-forming), EC 6.3.2.10, 6.3.2.15
   H(+) + UDP-N-acetylmuramoyl-L-alanyl-D-glutamyl-6-carboxy-L-lysyl-D-alanyl-D-alanine + ADP + phosphate <=> UDP-N-acetylmuramoyl-L-alanyl-D-gamma-glutamyl-meso-2,6-diaminoheptanedioate(4-) + ATP + D-alanyl-D-alanine  (intracellular)
   Genes: Tmar_0866 or MetaCyc_GHKT_902_MONOMER

15. Homoisocitrate hydro-lyase, EC 4.2.1.114, 4.2.1.36
   H2O + but-1-ene-1,2,4-tricarboxylate <=> (1R,2S)-homoisocitrate  (intracellular)
   Genes: Tmar_1774

16. 2-Hydroxybutane-1,2,4-tricarboxylate hydro-lyase, EC 4.2.1.114, 4.2.1.36, 4.2.1.79
   H2O + but-1-ene-1,2,4-tricarboxylate <=> (2R)-homocitrate  (intracellular)
   Genes: Tmar_1774 or Tmar_1686